EMBL GEMs Bacillus thuringiensis serovar konkukian str 97 27: Arginine and proline metabolism
Organism: Bacillus thuringiensis serovar konkukian str 97 27
31 reactions and 41 genes.
The model file names no subsystems; reactions are grouped by the subsystem or pathway that their identifiers have in BiGG, VMH, KEGG or MetaCyc, so a group may be only a fragment of its pathway.

- S-Adenosyl-L-methionine + H+ → S-Adenosylmethioninamine + CO2 in the cytosol. Adenosylmethionine decarboxylase (EC 4.1.1.50), encoded by YP_038627.1.
- S-Adenosylmethioninamine + Putrescine → 5-Methylthioadenosine + H+ + Spermidine in the cytosol. Spermidine synthase (EC 2.5.1.16), encoded by YP_039199.1 or YP_039361.1.
- 5-Methylthioadenosine + H2O → 5-Methylthio-D-ribose + Adenine in the cytosol. Methylthioadenosine nucleosidase (EC 3.2.2.9), encoded by YP_036034.1 or YP_036950.1 or YP_038425.1.
- 5-Methylthio-D-ribose + ATP → ADP + H+ + 5-Methylthio-5-deoxy-D-ribose 1-phosphate in the cytosol. 5-methylthioribose kinase (EC 2.7.1.100), encoded by YP_038094.1.
- 5-Methylthio-5-deoxy-D-ribose 1-phosphate ⇌ 5-Methylthio-5-deoxy-D-ribulose 1-phosphate in the cytosol. 5-methylthioribose-1-phosphate isomerase (EC 5.3.1.23), encoded by YP_034666.1 or YP_038093.1.
- 5-Methylthio-5-deoxy-D-ribulose 1-phosphate → H2O + 2,3-diketo-5-methylthio-1-phosphopentane in the cytosol. 5-Methylthio-5-deoxy-D-ribulose 1-phosphate dehydratase (EC 4.2.1.109), encoded by YP_038099.1.
- H2O + L-Prolinylglycine → Glycine + L-Proline in the cytosol. Aminopeptidase (pro-gly), encoded by YP_036610.1 or YP_038944.1.
- 2 ATP + L-Glutamine + H2O + Bicarbonate → 2 ADP + Carbamoyl phosphate + L-Glutamate + 2 H+ + Phosphate in the cytosol. Carbamoyl-phosphate synthase (glutamine-hydrolysing) (EC 6.3.5.5), encoded by YP_037948.1 and YP_037949.1.
- Carbamoyl phosphate + Ornithine ⇌ L-Citrulline + H+ + Phosphate in the cytosol. Ornithine carbamoyltransferase (EC 2.1.3.3), encoded by YP_034692.1.
- L-Aspartate + ATP + L-Citrulline → AMP + N(omega)-(L-Arginino)succinate + H+ + Diphosphate in the cytosol. Argininosuccinate synthase (EC 6.3.4.5), encoded by YP_038679.1.
- N(omega)-(L-Arginino)succinate ⇌ L-Arginine + Fumarate in the cytosol. Argininosuccinate lyase (EC 4.3.2.1), encoded by YP_037630.1 or YP_038678.1.
- L-Arginine + H+ → Agmatine + CO2 in the cytosol. Arginine decarboxylase (EC 4.1.1.19), encoded by YP_038026.1.
- Agmatine + H2O → Putrescine + Urea in the cytosol. Agmatinase (EC 3.5.3.11), encoded by YP_039360.1.
- 2-Oxoglutarate + Putrescine → 4-Aminobutanal + L-Glutamate in the cytosol. Putrescine Transaminase (EC 2.6.1.82), no gene assigned.
- 4-Aminobutanal + H2O + Nicotinamide adenine dinucleotide → 4-Aminobutanoate + 2 H+ + Nicotinamide adenine dinucleotide - reduced in the cytosol. Aminobutyraldehyde dehydrogenase (EC 1.2.1.3), encoded by YP_035511.1 or YP_037635.1.
- 4-Aminobutanoate + 2-Oxoglutarate → L-Glutamate + Succinic semialdehyde in the cytosol. 4-aminobutyrate transaminase (EC 2.6.1.19), encoded by YP_034643.1 or YP_036404.1.
- Acetyl-CoA + L-Glutamate → N-Acetyl-L-glutamate + Coenzyme A + H+ in the cytosol. N-acetylglutamate synthase (EC 2.3.1.1), encoded by YP_034586.1 or YP_035084.1 or YP_038197.1.
- N-Acetyl-L-glutamate + ATP → N-Acetyl-L-glutamyl 5-phosphate + ADP in the cytosol. Acetylglutamate kinase (EC 2.7.2.8), encoded by YP_038196.1.
- N-Acetyl-L-glutamate 5-semialdehyde + Nicotinamide adenine dinucleotide phosphate + Phosphate ⇌ N-Acetyl-L-glutamyl 5-phosphate + H+ + Nicotinamide adenine dinucleotide phosphate - reduced in the cytosol. N-acetyl-g-glutamyl-phosphate reductase (EC 1.2.1.38), encoded by YP_038198.1.
- N2-Acetyl-L-ornithine + 2-Oxoglutarate ⇌ N-Acetyl-L-glutamate 5-semialdehyde + L-Glutamate in the cytosol. Acetylornithine transaminase (EC 2.6.1.11), encoded by YP_037087.1 or YP_038195.1.
- ATP + L-Glutamate → ADP + L-Glutamate 5-phosphate in the cytosol. Glutamate 5-kinase (EC 2.7.2.11), encoded by YP_037055.1.
- L-Glutamate 5-phosphate + H+ + Nicotinamide adenine dinucleotide phosphate - reduced → L-Glutamate 5-semialdehyde + Nicotinamide adenine dinucleotide phosphate + Phosphate in the cytosol. Glutamate-5-semialdehyde dehydrogenase (EC 1.2.1.41), encoded by YP_037054.1.
- L-Glutamate 5-semialdehyde → 1-Pyrroline-5-carboxylate + H+ + H2O in the cytosol. L-glutamate 5-semialdehyde dehydratase (spontaneous), spontaneous (no gene).
- 1-Pyrroline-5-carboxylate + 2 H2O + Nicotinamide adenine dinucleotide → L-Glutamate + H+ + Nicotinamide adenine dinucleotide - reduced in the cytosol. 1-pyrroline-5-carboxylate dehydrogenase (EC 1.5.1.12), encoded by YP_034629.1.
- L-Glutamate + 2-keto-4-methylthiobutyrate → 2-Oxoglutarate + L-Methionine in the cytosol. 2-keto-4-methylthiobutyrate transamination (EC 2.6.1.5, 2.6.1.57), encoded by YP_038549.1.
- 2-Oxoglutarate + Ornithine → L-Glutamate + L-Glutamate 5-semialdehyde in the cytosol. Ornithine transaminase (EC 2.6.1.13), encoded by YP_037087.1.
- 1-Pyrroline-5-carboxylate + 2 H+ + Nicotinamide adenine dinucleotide phosphate - reduced → Nicotinamide adenine dinucleotide phosphate + L-Proline in the cytosol. Pyrroline-5-carboxylate reductase (EC 1.5.1.2), encoded by YP_034540.1 or YP_037056.1 or YP_038202.1 or YP_038382.1.
- 1-Pyrroline-5-carboxylate + 2 H+ + Nicotinamide adenine dinucleotide - reduced → Nicotinamide adenine dinucleotide + L-Proline in the cytosol. Pyrroline-5-carboxylate reductase(nadh) (EC 1.5.99.8), encoded by YP_037056.1.
- H2O + Nicotinamide adenine dinucleotide + Succinic semialdehyde → 2 H+ + Nicotinamide adenine dinucleotide - reduced + Succinate in the cytosol. Succinate-semialdehyde dehydrogenase (NAD) (EC 1.2.1.24), encoded by YP_034645.1.
- H2O + Nicotinamide adenine dinucleotide phosphate + Succinic semialdehyde → 2 H+ + Nicotinamide adenine dinucleotide phosphate - reduced + Succinate in the cytosol. Succinate-semialdehyde dehydrogenase (NADP) (EC 1.2.1.79), encoded by YP_034645.1.
- Ornithine → Ammonium + L-Proline in the cytosol. Ornithine cyclodeaminase (EC 4.3.1.12), encoded by YP_035143.1.